Cardiolipin Biosynthesis CL(16:0/18:1(9Z)/18:1(9Z)/20:4(5Z,8Z,11Z,14Z)) (SMP0068684, PW069697)

Organism: Mus musculus
Category: Metabolite Pathway / Metabolic
Propagated by homology from SMP0027235

Summary
Cardiolipin (CL) is an important component of the inner mitochondrial membrane where it constitutes about 20% of the total lipid composition. It is essential for the optimal function of numerous enzymes that are involved in mitochondrial energy metabolism (Wikipedia). Cardiolipin biosynthesis occurs mainly in the mitochondria, but there also exists an alternative synthesis route for CDP-diacylglycerol that takes place in the endoplasmic reticulum. This second route may supplement this pathway. All membrane-localized enzymes are coloured dark green in the image. First, dihydroxyacetone phosphate (or glycerone phosphate) from glycolysis is used by the cytosolic enzyme glycerol-3-phosphate dehydrogenase [NAD(+)] to synthesize sn-glycerol 3-phosphate. Second, the mitochondrial outer membrane enzyme glycerol-3-phosphate acyltransferase esterifies an acyl-group to the sn-1 position of sn-glycerol 3-phosphate to form 1-acyl-sn-glycerol 3-phosphate (lysophosphatidic acid or LPA). Third, the enzyme 1-acyl-sn-glycerol-3-phosphate acyltransferase converts LPA into phosphatidic acid (PA or 1,2-diacyl-sn-glycerol 3-phosphate) by esterifying an acyl-group to the sn-2 position of the glycerol backbone. PA is then transferred to the inner mitochondrial membrane to continue cardiolipin synthesis. Fourth, magnesium-dependent phosphatidate cytidylyltransferase catalyzes the conversion of PA into CDP-diacylglycerol. Fifth, CDP-diacylglycerol--glycerol-3-phosphate 3-phosphatidyltransferase synthesizes phosphatidylglycerophosphate (PGP). Sixth, phosphatidylglycerophosphatase and protein-tyrosine phosphatase dephosphorylates PGP to form phosphatidylglycerol (PG). Last, cardiolipin synthase catalyzes the synthesis of cardiolipin by transferring a phosphatidyl group from a second CDP-diacylglycerol to PG. It requires a divalent metal cation cofactor.

Proteins
Glycerol-3-phosphate acyltransferase 1, mitochondrial (Gpam, Q61586); Phosphatidylglycerophosphatase and protein-tyrosine phosphatase 1 (Ptpmt1, Q66GT5); CDP-diacylglycerol--glycerol-3-phosphate 3-phosphatidyltransferase, mitochondrial (Pgs1, Q8BHF7); Phosphatidate cytidylyltransferase 2 (Cds2, Q99L43); 1-acyl-sn-glycerol-3-phosphate acyltransferase epsilon (Agpat5, Q9D1E8); Cardiolipin synthase (CMP-forming) (Crls1, Q80ZM8); Glycerol-3-phosphate dehydrogenase [NAD(+)], cytoplasmic (Gpd1, P13707)

Metabolites
CDP-DG(16:0/18:1(9Z)); CDP-DG(18:1(9Z)/20:4(5Z,8Z,11Z,14Z)); CL(16:0/18:1(9Z)/18:1(9Z)/20:4(5Z,8Z,11Z,14Z)); Coenzyme A; Cytidine monophosphate; Cytidine triphosphate; Dihydroxyacetone phosphate; Glycerol 3-phosphate; Hydrogen Ion; LPA(16:0/0:0); NAD; NADH; Oleoyl-CoA; PA(16:0/18:1(9Z)); PG(16:0/18:1(9Z)); PGP(16:0/18:1(9Z)); Palmityl-CoA; Phosphate; Pyrophosphate; Water

Reactions
1. NADH + Dihydroxyacetone phosphate + Hydrogen Ion => NAD + Glycerol 3-phosphate; catalysed by Glycerol-3-phosphate dehydrogenase [NAD(+)], cytoplasmic (Gpd1)
2. Palmityl-CoA + Glycerol 3-phosphate => Coenzyme A + LPA(16:0/0:0); catalysed by Glycerol-3-phosphate acyltransferase 1, mitochondrial (Gpam)
3. Oleoyl-CoA + LPA(16:0/0:0) => Coenzyme A + PA(16:0/18:1(9Z)); catalysed by 1-acyl-sn-glycerol-3-phosphate acyltransferase epsilon (Agpat5)
4. Transport: PA(16:0/18:1(9Z)) [Mitochondrial Outer Membrane] => PA(16:0/18:1(9Z)) [Mitochondrial Inner Membrane]
5. PA(16:0/18:1(9Z)) + Cytidine triphosphate => CDP-DG(16:0/18:1(9Z)) + Pyrophosphate; catalysed by Phosphatidate cytidylyltransferase 2 (Cds2); EC 2.7.7.41
6. CDP-DG(16:0/18:1(9Z)) + Glycerol 3-phosphate => Cytidine monophosphate + PGP(16:0/18:1(9Z)); catalysed by CDP-diacylglycerol--glycerol-3-phosphate 3-phosphatidyltransferase, mitochondrial (Pgs1); EC 2.7.8.5
7. Water + PGP(16:0/18:1(9Z)) => PG(16:0/18:1(9Z)) + Phosphate; catalysed by Phosphatidylglycerophosphatase and protein-tyrosine phosphatase 1 (Ptpmt1)
8. PG(16:0/18:1(9Z)) + CDP-DG(18:1(9Z)/20:4(5Z,8Z,11Z,14Z)) => CL(16:0/18:1(9Z)/18:1(9Z)/20:4(5Z,8Z,11Z,14Z)) + Cytidine monophosphate; catalysed by Cardiolipin synthase (CMP-forming) (Crls1)

Linked pathways
Glycolysis via Dihydroxyacetone phosphate

References
PMID 22409430